Pyrimidine metabolism in Latilactobacillus curvatus
Subsystem of Lactobacillus curvatus strain MRS6 (Tjmoutinho/Lactobacillus), a genome-scale metabolic model of Latilactobacillus curvatus. It holds 36 reactions and 34 genes.
The model file names no subsystems; reactions are grouped by the subsystem or pathway that their identifiers have in BiGG, VMH, KEGG or MetaCyc, so a group may be only a fragment of its pathway.

1. ATP:CMP phosphotransferase (rxn00364_c), EC 2.7.4.14, 2.7.4.25
   ATP + CMP + H+ <=> ADP + CDP  (cytosol)
   Genes: 28038__SBML_DOT1SBML_DOT__peg_._1210

2. 2'-Deoxycytidine diphosphate:oxidized-thioredoxin 2'-oxidoreductase (rxn06076_c), EC 1.17.4.1
   CDP + trdrd => H2O + dCDP + trdox  (cytosol)
   Genes: 28038__SBML_DOT1SBML_DOT__peg_._1134 and 28038__SBML_DOT1SBML_DOT__peg_._1135 and 28038__SBML_DOT1SBML_DOT__peg_._23

3. ATP:dCMP phosphotransferase (rxn01219_c), EC 2.7.4.14, 2.7.4.25
   ATP + H+ + dCMP <=> ADP + dCDP  (cytosol)
   Genes: 28038__SBML_DOT1SBML_DOT__peg_._1210

4. NADPH:oxidized-thioredoxin oxidoreductase (rxn05289_c), EC 1.6.4.5, 1.8.1.9
   NADPH + H+ + trdox <=> NADP + trdrd  (cytosol)
   Genes: 28038__SBML_DOT1SBML_DOT__peg_._1540 or 28038__SBML_DOT1SBML_DOT__peg_._1627

5. 2'-Deoxyuridine 5'-triphosphate:oxydized-thioredoxin 2'-oxidoreductase (rxn05235_c), EC 1.17.4.2
   CTP + trdrd => H2O + dCTP + trdox  (cytosol)
   Genes: 28038__SBML_DOT1SBML_DOT__peg_._565

6. 2'-Deoxyuridine 5'-triphosphate:oxydized-thioredoxin 2'-oxidoreductase (rxn05236_c), EC 1.17.4.2
   UTP + trdrd => H2O + dUTP + trdox  (cytosol)
   Genes: 28038__SBML_DOT1SBML_DOT__peg_._565

7. dUTP nucleotidohydrolase (rxn01519_c), EC 3.6.1.19, 3.6.1.23
   H2O + dUTP => PPi + 2 H+ + dUMP  (cytosol)
   Genes: 28038__SBML_DOT1SBML_DOT__peg_._1712 or 28038__SBML_DOT1SBML_DOT__peg_._584

8. ATP:deoxyuridine 5'-phosphotransferase (rxn01518_c), EC 2.7.1.21
   ATP + Deoxyuridine <=> ADP + H+ + dUMP  (cytosol)
   Genes: 28038__SBML_DOT1SBML_DOT__peg_._942

9. ATP:dUMP phosphotransferase (rxn01517_c), EC 2.7.4.4, 2.7.4.9
   ATP + H+ + dUMP <=> ADP + dUDP  (cytosol)
   Genes: 28038__SBML_DOT1SBML_DOT__peg_._1408

10. 5,10-Methylenetetrahydrofolate:dUMP C-methyltransferase (rxn01520_c), EC 2.1.1.45
   5-10-Methylenetetrahydrofolate + dUMP => dTMP + Dihydrofolate  (cytosol)
   Genes: 28038__SBML_DOT1SBML_DOT__peg_._1196

11. ATP:thymidine 5'-phosphotransferase (rxn01143_c), EC 2.7.1.21
   ATP + Thymidine <=> ADP + H+ + dTMP  (cytosol)
   Genes: 28038__SBML_DOT1SBML_DOT__peg_._942

12. ATP:dTMP phosphotransferase (rxn01513_c), EC 2.7.4.12, 2.7.4.13, 2.7.4.9
   ATP + H+ + dTMP <=> ADP + dTDP  (cytosol)
   Genes: 28038__SBML_DOT1SBML_DOT__peg_._339

13. 2'-Deoxyuridine 5'-diphosphate:oxidized-thioredoxin 2'-oxidoreductase (rxn06075_c), EC 1.17.4.1
   UDP + trdrd => H2O + dUDP + trdox  (cytosol)
   Genes: 28038__SBML_DOT1SBML_DOT__peg_._1134 and 28038__SBML_DOT1SBML_DOT__peg_._1135 and 28038__SBML_DOT1SBML_DOT__peg_._23

14. Cytosine aminohydrolase (rxn00717_c), EC 3.5.4.1
   H2O + H+ + Cytosine => NH3 + Uracil  (cytosol)
   Genes: 28038__SBML_DOT1SBML_DOT__peg_._869

15. uracil hydro-lyase (adding D-ribose 5-phosphate;pseudouridine-5'-phosphate-forming) (rxn00776_c), EC 3.2.-.-, 4.2.1.70
   Uracil + ribose-5-phosphate => H2O + Pseudouridine 5'-phosphate  (cytosol)
   Genes: (28038__SBML_DOT1SBML_DOT__peg_._1143 or 28038__SBML_DOT1SBML_DOT__peg_._1473 or 28038__SBML_DOT1SBML_DOT__peg_._702) and 28038__SBML_DOT1SBML_DOT__peg_._1216 and 28038__SBML_DOT1SBML_DOT__peg_._595

16. UMP:diphosphate phospho-alpha-D-ribosyltransferase (rxn00711_c), EC 2.4.2.9
   Uracil + PRPP => PPi + H+ + UMP  (cytosol)
   Genes: 28038__SBML_DOT1SBML_DOT__peg_._1144 and 28038__SBML_DOT1SBML_DOT__peg_._947

17. GTP:uridine 5'-phosphotransferase (rxn00713_c), EC 2.7.1.48
   GTP + Uridine <=> GDP + H+ + UMP  (cytosol)
   Genes: 28038__SBML_DOT1SBML_DOT__peg_._645

18. ATP:UMP phosphotransferase (rxn00119_c), EC 2.7.4.14, 2.7.4.22, 2.7.4.4
   ATP + H+ + UMP <=> ADP + UDP  (cytosol)
   Genes: 28038__SBML_DOT1SBML_DOT__peg_._242 or 28038__SBML_DOT1SBML_DOT__peg_._1408

19. ATP:uridine 5'-phosphotransferase (rxn00709_c), EC 2.7.1.48
   ATP + Uridine <=> ADP + H+ + UMP  (cytosol)
   Genes: 28038__SBML_DOT1SBML_DOT__peg_._645

20. ITP:uridine 5'-phosphotransferase (rxn00715_c), EC 2.7.1.48
   ITP + Uridine <=> H+ + IDP + UMP  (cytosol)
   Genes: 28038__SBML_DOT1SBML_DOT__peg_._645

21. ITP:cytidine 5'-phosphotransferase (rxn00707_c), EC 2.7.1.48
   ITP + Cytidine <=> CMP + H+ + IDP  (cytosol)
   Genes: 28038__SBML_DOT1SBML_DOT__peg_._1210

22. dCMP aminohydrolase (rxn01217_c), EC 3.5.4.12
   H2O + H+ + dCMP => NH3 + dUMP  (cytosol)
   Genes: 28038__SBML_DOT1SBML_DOT__peg_._1268

23. (S)-Dihydroorotate amidohydrolase (rxn01465_c), EC 3.5.2.3
   H2O + S-Dihydroorotate <=> H+ + N-Carbamoyl-L-aspartate  (cytosol)
   Genes: 28038__SBML_DOT1SBML_DOT__peg_._1147

24. GTP:cytidine 5'-phosphotransferase (rxn00369_c), EC 2.7.1.-, 2.7.1.48
   GTP + Cytidine <=> GDP + CMP + H+  (cytosol)
   Genes: 28038__SBML_DOT1SBML_DOT__peg_._645

25. UTP:L-glutamine amido-ligase (ADP-forming) (rxn00412_c), EC 6.3.4.2
   H2O + ATP + L-Glutamine + UTP => ADP + Phosphate + L-Glutamate + CTP + 2 H+  (cytosol)
   Genes: 28038__SBML_DOT1SBML_DOT__peg_._395

26. UTP:ammonia ligase(ADP-forming) (rxn00410_c), EC 6.3.4.2
   ATP + NH3 + UTP <=> ADP + Phosphate + CTP + 2 H+  (cytosol)
   Genes: 28038__SBML_DOT1SBML_DOT__peg_._395

27. 5-Methylcytosine aminohydrolase (rxn01025_c), EC 3.5.4.1
   H2O + H+ + 5-Methylcytosine => NH3 + Thymine  (cytosol)
   Genes: 28038__SBML_DOT1SBML_DOT__peg_._869

28. hydrogen-carbonate:L-glutamine amido-ligase (ADP-forming, carbamate-phosphorylating) (rxn00414_c), EC 6.3.5.5
   H2O + 2 ATP + L-Glutamine + H2CO3 => 2 ADP + Phosphate + L-Glutamate + 2 H+ + Carbamoylphosphate  (cytosol)
   Genes: 28038__SBML_DOT1SBML_DOT__peg_._1148 and 28038__SBML_DOT1SBML_DOT__peg_._1149

29. Carbamoyl-phosphate:L-aspartate carbamoyltransferase (rxn01018_c), EC 2.1.3.2
   L-Aspartate + Carbamoylphosphate => Phosphate + H+ + N-Carbamoyl-L-aspartate  (cytosol)
   Genes: 28038__SBML_DOT1SBML_DOT__peg_._1146

30. ATP:cytidine 5'-phosphotransferase (rxn00365_c), EC 2.7.1.-, 2.7.1.213, 2.7.1.48
   ATP + Cytidine <=> ADP + CMP + H+  (cytosol)
   Genes: 28038__SBML_DOT1SBML_DOT__peg_._645

31. UTP:cytidine 5'-phosphotransferase (rxn00368_c), EC 2.7.1.48
   UTP + Cytidine <=> UDP + CMP + H+  (cytosol)
   Genes: 28038__SBML_DOT1SBML_DOT__peg_._645

32. Deoxycytidine aminohydrolase (rxn01800_c), EC 3.5.4.14, 3.5.4.5
   H2O + H+ + Deoxycytidine => NH3 + Deoxyuridine  (cytosol)
   Genes: 28038__SBML_DOT1SBML_DOT__peg_._1417

33. (S)-dihydroorotate:fumarate oxidoreductase (rxn01360_c), EC 1.3.3.1, 1.3.98.1
   O2 + S-Dihydroorotate => H2O2 + Orotate  (cytosol)
   Genes: 28038__SBML_DOT1SBML_DOT__peg_._1608

34. Orotidine-5'-phosphate:diphosphate phospho-alpha-D-ribosyl-transferase (rxn01362_c), EC 2.4.2.10
   PRPP + Orotate => PPi + H+ + Orotidylic acid  (cytosol)
   Genes: 28038__SBML_DOT1SBML_DOT__peg_._1153 or 28038__SBML_DOT1SBML_DOT__peg_._1431

35. orotidine-5'-phosphate carboxy-lyase (UMP-forming) (rxn00710_c), EC 4.1.1.23
   H+ + Orotidylic acid => CO2 + UMP  (cytosol)
   Genes: 28038__SBML_DOT1SBML_DOT__peg_._1152

36. Cytidine aminohydrolase (rxn01368_c), EC 3.5.4.5
   H2O + H+ + Cytidine => NH3 + Uridine  (cytosol)
   Genes: 28038__SBML_DOT1SBML_DOT__peg_._1417